One subsystem of Lactobacillus paracollinoides DSM 15502 = JCM 11969 (Tjmoutinho/Lactobacillus), a genome-scale metabolic model of Secundilactobacillus paracollinoides DSM 15502 = JCM 11969: 7 reactions and 8 genes.
The model file names no subsystems; reactions are grouped by the subsystem or pathway that their identifiers have in BiGG, VMH, KEGG or MetaCyc, so a group may be only a fragment of its pathway.

1. D-erythrose 4-phosphate:NAD+ oxidoreductase, EC 1.2.1.72
   H2O + NAD + D-Erythrose4-phosphate -> NADH + 2 H+ + 4-Phosphoerythronate  (cytosol)
   Genes: 1423785_._3_._peg_._1430 or 1423785_._3_._peg_._1896

2. ATP:pyridoxal 5'-phosphotransferase, EC 2.7.1.35
   ATP + Pyridoxal <-> ADP + Pyridoxal phosphate + H+  (cytosol)
   Genes: 1423785_._3_._peg_._2806 or 1423785_._3_._peg_._3415

3. O-Phospho-4-hydroxy-L-threonine phospho-lyase (adding water), EC 4.2.3.1
   H2O + 4-(Phosphonooxy)-threonine -> Phosphate + 4-Hydroxy-L-threonine  (cytosol)
   Genes: 1423785_._3_._peg_._4253 or 1423785_._3_._peg_._4254

4. ATP:pyridoxine 5'-phosphotransferase, EC 2.7.1.-, 2.7.1.35
   ATP + Pyridoxol <-> ADP + H+ + Pyridoxine phosphate  (cytosol)
   Genes: 1423785_._3_._peg_._2806 or 1423785_._3_._peg_._3415

5. ATP:pyridoxal 5'-phosphotransferase, EC 2.7.1.35
   ATP + PM <-> ADP + H+ + Pyridoxamine phosphate  (cytosol)
   Genes: 1423785_._3_._peg_._2806 or 1423785_._3_._peg_._3415

6. O-Phospho-4-hydroxy-L-threonine:2-oxoglutarate aminotransferase, EC 2.6.1.52
   2-Oxoglutarate + 4-(Phosphonooxy)-threonine <-> L-Glutamate + 2-Oxo-3-hydroxy-4-phosphobutanoate  (cytosol)
   Genes: 1423785_._3_._peg_._3830 or 1423785_._3_._peg_._3831

7. Pyridoxal 5-phosphate synthase
   L-Glutamine + Glyceraldehyde3-phosphate + D-Ribulose5-phosphate -> 3 H2O + Phosphate + Pyridoxal phosphate + L-Glutamate + H+  (cytosol)

Genes: 1423785_._3_._peg_._1430, 1423785_._3_._peg_._1896, 1423785_._3_._peg_._2806, 1423785_._3_._peg_._3415, 1423785_._3_._peg_._4253, 1423785_._3_._peg_._4254, 1423785_._3_._peg_._3830, 1423785_._3_._peg_._3831

Subsystem: Vitamin B6 metabolism